Peptidoglycan biosynthesis - Streptococcus pyogenes MGAS15252 (serotype M59)
KEGG pathway stg00550
Organism: Streptococcus pyogenes MGAS15252 (serotype M59) (Prokaryotes > Bacteria > Bacilli > Streptococcus)
Genes are placed on KEGG's reference pathway by orthology. The organism may not use every step.
Class: Metabolism > Glycan biosynthesis and metabolism

Peptidoglycan is a macromolecule made of long aminosugar strands cross-linked by short peptides. It forms the cell wall in bacteria surrounding the cytoplasmic membrane. The glycan strands are typically comprised of repeating N-acetylglucosamine (GlcNAc) and N-acetylmuramic acid (MurNAc) disaccharides. Each MurNAc is linked to a peptide of three to five amino acid residues. Disaccharide subunits are first assembled on the cytoplasmic side of the bacterial membrane on a polyisoprenoid anchor (lipid I and II). Polymerization of disaccharide subunits by transglycosylases and cross-linking of glycan strands by transpeptidases occur on the other side of the membrane. Bacterial cell wall biosynthesis inhibitors form a major class of antibiotics.

Reactions:
  UDP-N-acetyl-alpha-D-glucosamine => UDP-N-acetyl-3-(1-carboxyvinyl)-D-glucosamine. Phosphoenolpyruvate + UDP-N-acetyl-alpha-D-glucosamine <=> UDP-N-acetyl-3-(1-carboxyvinyl)-D-glucosamine + Orthophosphate (R00660, EC 2.5.1.7). Catalysed by UDP-N-acetylglucosamine 1-carboxyvinyltransferase: murA.1 (MGAS15252_0612), murA.2 (MGAS15252_1046).
  UDP-N-acetyl-3-(1-carboxyvinyl)-D-glucosamine => UDP-N-acetylmuramate. UDP-N-acetylmuramate + NAD+ <=> UDP-N-acetyl-3-(1-carboxyvinyl)-D-glucosamine + NADH + H+ (R03191, EC 1.3.1.98). Catalysed by UDP-N-acetylmuramate dehydrogenase: murB (MGAS15252_0827).
  UDP-N-acetylmuramate => UDP-N-acetylmuramoyl-L-alanine. ATP + UDP-N-acetylmuramate + L-Alanine <=> ADP + Orthophosphate + UDP-N-acetylmuramoyl-L-alanine (R03193, EC 6.3.2.8). Catalysed by UDP-N-acetylmuramate--alanine ligase: murC (MGAS15252_0318).
  UDP-N-acetylmuramoyl-L-alanine => UDP-N-acetylmuramoyl-L-alanyl-D-glutamate. ATP + UDP-N-acetylmuramoyl-L-alanine + D-Glutamate <=> ADP + Orthophosphate + UDP-N-acetylmuramoyl-L-alanyl-D-glutamate (R02783, EC 6.3.2.9). Catalysed by UDP-N-acetylmuramoylalanine--D-glutamate ligase: murD (MGAS15252_1137).
  UDP-N-acetylmuramoyl-L-alanyl-D-glutamate => UDP-N-acetylmuramoyl-L-alanyl-gamma-D-glutamyl-L-lysine. ATP + UDP-N-acetylmuramoyl-L-alanyl-D-glutamate + L-Lysine <=> ADP + Orthophosphate + UDP-N-acetylmuramoyl-L-alanyl-gamma-D-glutamyl-L-lysine (R02786, EC 6.3.2.7). Catalysed by UDP-N-acetylmuramoyl-L-alanyl-D-glutamate-L-lysine ligase: murE.1 (MGAS15252_0351).
  UDP-N-acetylmuramoyl-L-alanyl-gamma-D-glutamyl-L-lysine + D-Alanyl-D-alanine => UDPMurNAc(oyl-L-Ala-D-gamma-Glu-L-Lys-D-Ala-D-Ala). ATP + UDP-N-acetylmuramoyl-L-alanyl-gamma-D-glutamyl-L-lysine + D-Alanyl-D-alanine <=> ADP + Orthophosphate + UDPMurNAc(oyl-L-Ala-D-gamma-Glu-L-Lys-D-Ala-D-Ala) (R04573, EC 6.3.2.10). Catalysed by UDP-N-acetylmuramoyl-tripeptide--D-alanyl-D-alanine ligase: murF (MGAS15252_1096).
  UDPMurNAc(oyl-L-Ala-D-gamma-Glu-L-Lys-D-Ala-D-Ala) + di-trans,poly-cis-Undecaprenyl phosphate => MurAc(oyl-L-Ala-D-gamma-Glu-L-Lys-D-Ala-D-Ala)-diphospho-undecaprenol. UDPMurNAc(oyl-L-Ala-D-gamma-Glu-L-Lys-D-Ala-D-Ala) + di-trans,poly-cis-Undecaprenyl phosphate <=> UMP + MurAc(oyl-L-Ala-D-gamma-Glu-L-Lys-D-Ala-D-Ala)-diphospho-undecaprenol (R05629, EC 2.7.8.13). Catalysed by phospho-N-acetylmuramoyl-pentapeptide-transferase: mraY (MGAS15252_1261).
  MurAc(oyl-L-Ala-D-gamma-Glu-L-Lys-D-Ala-D-Ala)-diphospho-undecaprenol => Undecaprenyl-diphospho-N-acetylmuramoyl-(N-acetylglucosamine)-L-alanyl-gamma-D-glutamyl-L-lysyl-D-alanyl-D-alanine. MurAc(oyl-L-Ala-D-gamma-Glu-L-Lys-D-Ala-D-Ala)-diphospho-undecaprenol + UDP-N-acetyl-alpha-D-glucosamine <=> Undecaprenyl-diphospho-N-acetylmuramoyl-(N-acetylglucosamine)-L-alanyl-gamma-D-glutamyl-L-lysyl-D-alanyl-D-alanine + UDP (R05662, EC 2.4.1.227). Catalysed by UDP-N-acetylglucosamine--N-acetylmuramyl-(pentapeptide) pyrophosphoryl-undecaprenol N-acetylglucosamine transferase: murG (MGAS15252_1136).
  Undecaprenyl-diphospho-N-acetylmuramoyl-(N-acetylglucosamine)-L-alanyl-gamma-D-glutamyl-L-lysyl-D-alanyl-D-alanine => Undecaprenyl-diphospho-N-acetylmuramoyl-(N-acetylglucosamine)-L-alanyl-D-isoglutaminyl-L-lysyl-D-alanyl-D-alanine. ATP + Undecaprenyl-diphospho-N-acetylmuramoyl-(N-acetylglucosamine)-L-alanyl-gamma-D-glutamyl-L-lysyl-D-alanyl-D-alanine + Ammonia <=> ADP + Orthophosphate + Undecaprenyl-diphospho-N-acetylmuramoyl-(N-acetylglucosamine)-L-alanyl-D-isoglutaminyl-L-lysyl-D-alanyl-D-alanine (R05030, EC 6.3.5.13). Catalysed by lipid II isoglutaminyl synthase (glutamine-hydrolysing): MGAS15252_0786; lipid II isoglutaminyl synthase (glutamine-hydrolysing): murE.2 (MGAS15252_0787).
  Undecaprenyl-diphospho-N-acetylmuramoyl-(N-acetylglucosamine)-L-alanyl-gamma-D-glutamyl-L-lysyl-D-alanyl-D-alanine => Undecaprenyl-diphospho-N-acetylmuramoyl-(N-acetylglucosamine)-L-alanyl-gamma-D-glutamyl-L-lysyl-(L-alanyl)-D-alanyl-D-alanine. L-Alanyl-tRNA + Undecaprenyl-diphospho-N-acetylmuramoyl-(N-acetylglucosamine)-L-alanyl-gamma-D-glutamyl-L-lysyl-D-alanyl-D-alanine <=> tRNA(Ala) + Undecaprenyl-diphospho-N-acetylmuramoyl-(N-acetylglucosamine)-L-alanyl-gamma-D-glutamyl-L-lysyl-(L-alanyl)-D-alanyl-D-alanine (R08779, EC 2.3.2.10). Catalysed by serine/alanine adding enzyme: MGAS15252_0917, murM (MGAS15252_0537).
  Undecaprenyl-diphospho-N-acetylmuramoyl-(N-acetylglucosamine)-L-alanyl-gamma-D-glutamyl-L-lysyl-(L-alanyl)-D-alanyl-D-alanine => Undecaprenyl-diphospho-N-acetylmuramoyl-(N-acetylglucosamine)-L-alanyl-gamma-D-glutamyl-L-lysyl-(L-alanyl-L-alanyl)-D-alanyl-D-alanine. L-Alanyl-tRNA + Undecaprenyl-diphospho-N-acetylmuramoyl-(N-acetylglucosamine)-L-alanyl-gamma-D-glutamyl-L-lysyl-(L-alanyl)-D-alanyl-D-alanine <=> tRNA(Ala) + Undecaprenyl-diphospho-N-acetylmuramoyl-(N-acetylglucosamine)-L-alanyl-gamma-D-glutamyl-L-lysyl-(L-alanyl-L-alanyl)-D-alanyl-D-alanine (R08780, EC 2.3.2.-). Catalysed by alanine adding enzyme: murN (MGAS15252_0536).
  UDP-N-acetylmuramoyl-L-alanyl-gamma-D-glutamyl-meso-2,6-diaminopimelate + D-Alanyl-D-alanine => UDP-N-acetylmuramoyl-L-alanyl-D-glutamyl-6-carboxy-L-lysyl-D-alanyl-D-alanine. ATP + UDP-N-acetylmuramoyl-L-alanyl-gamma-D-glutamyl-meso-2,6-diaminopimelate + D-Alanyl-D-alanine <=> ADP + Orthophosphate + UDP-N-acetylmuramoyl-L-alanyl-D-glutamyl-6-carboxy-L-lysyl-D-alanyl-D-alanine (R04617, EC 6.3.2.10). Catalysed by UDP-N-acetylmuramoyl-tripeptide--D-alanyl-D-alanine ligase: murF.
  UDP-N-acetylmuramoyl-L-alanyl-D-glutamyl-6-carboxy-L-lysyl-D-alanyl-D-alanine + di-trans,poly-cis-Undecaprenyl phosphate => Undecaprenyl-diphospho-N-acetylmuramoyl-L-alanyl-D-glutamyl-meso-2,6-diaminopimeloyl-D-alanyl-D-alanine. UDP-N-acetylmuramoyl-L-alanyl-D-glutamyl-6-carboxy-L-lysyl-D-alanyl-D-alanine + di-trans,poly-cis-Undecaprenyl phosphate <=> UMP + Undecaprenyl-diphospho-N-acetylmuramoyl-L-alanyl-D-glutamyl-meso-2,6-diaminopimeloyl-D-alanyl-D-alanine (R05630, EC 2.7.8.13). Catalysed by phospho-N-acetylmuramoyl-pentapeptide-transferase: mraY.
  Undecaprenyl-diphospho-N-acetylmuramoyl-L-alanyl-D-glutamyl-meso-2,6-diaminopimeloyl-D-alanyl-D-alanine => Undecaprenyl-diphospho-N-acetylmuramoyl-(N-acetylglucosamine)-L-alanyl-D-glutamyl-meso-2,6-diaminopimeloyl-D-alanyl-D-alanine. Undecaprenyl-diphospho-N-acetylmuramoyl-L-alanyl-D-glutamyl-meso-2,6-diaminopimeloyl-D-alanyl-D-alanine + UDP-N-acetyl-alpha-D-glucosamine <=> Undecaprenyl-diphospho-N-acetylmuramoyl-(N-acetylglucosamine)-L-alanyl-D-glutamyl-meso-2,6-diaminopimeloyl-D-alanyl-D-alanine + UDP (R05032, EC 2.4.1.227). Catalysed by UDP-N-acetylglucosamine--N-acetylmuramyl-(pentapeptide) pyrophosphoryl-undecaprenol N-acetylglucosamine transferase: murG.
  UDP-N-acetyl-3-(1-carboxyvinyl)-D-glucosamine => UDP-N-acetylmuramate. UDP-N-acetylmuramate + NADP+ <=> UDP-N-acetyl-3-(1-carboxyvinyl)-D-glucosamine + NADPH + H+ (R03192, EC 1.3.1.98). Catalysed by UDP-N-acetylmuramate dehydrogenase: murB.
  D-Alanine <=> D-Alanyl-D-alanine. ATP + 2 D-Alanine <=> ADP + Orthophosphate + D-Alanyl-D-alanine (R01150, EC 6.3.2.4). Catalysed by D-alanine-D-alanine ligase: ddl (MGAS15252_1097).
  di-trans,poly-cis-Undecaprenol => di-trans,poly-cis-Undecaprenyl phosphate. ATP + di-trans,poly-cis-Undecaprenol <=> ADP + di-trans,poly-cis-Undecaprenyl phosphate (R05626, EC 2.7.1.66). Catalysed by undecaprenol kinase: dgk (MGAS15252_0419).
  trans,trans-Farnesyl diphosphate => di-trans,poly-cis-Undecaprenyl diphosphate. trans,trans-Farnesyl diphosphate + 8 Isopentenyl diphosphate <=> di-trans,poly-cis-Undecaprenyl diphosphate + 8 Diphosphate (R06447, EC 2.5.1.31). Catalysed by undecaprenyl diphosphate synthase: uppS (MGAS15252_1522).
  di-trans,poly-cis-Undecaprenyl diphosphate => di-trans,poly-cis-Undecaprenyl phosphate. di-trans,poly-cis-Undecaprenyl diphosphate + H2O <=> di-trans,poly-cis-Undecaprenyl phosphate + Orthophosphate (R05627, EC 3.6.1.27). Catalysed by undecaprenyl-diphosphatase: bacA (MGAS15252_0264); undecaprenyl-diphosphatase: MGAS15252_0340.

Other genes on the map:
  pbp1 (MGAS15252_1251): bifunctional multimodular transpeptidase-transglycosylase/penicillin-binding protein 1A/1B (PBP1) [K05366; EC 2.4.99.28, 3.4.16.4]
  pbp2A (MGAS15252_1597): multimodular transpeptidase-transglycosylase Pbp2A [K12555; EC 2.4.99.28, 3.4.16.4]
  dacA (MGAS15252_0273): D-alanyl-D-alanine carboxypeptidase protein DacA [K07258; EC 3.4.16.4]
  dacC (MGAS15252_0820): D-alanyl-D-alanine carboxypeptidase protein DacC [K07258; EC 3.4.16.4]
  vanY (MGAS15252_1348): D-alanyl-D-alanine carboxypeptidase VanY [K07260; EC 3.4.17.14]
  pbp1B (MGAS15252_0116): transpeptidase/transglycosylase protein Pbp1B [K03693]
  ftsI (MGAS15252_1262): cell division protein FtsI [K12556]
